# Styrene degradation - Rhodococcus sp. p52
KEGG pathway rhq00643
Organism: Rhodococcus sp. p52 (Prokaryotes > Bacteria > Actinomycetota > Rhodococcus)
Genes are placed on KEGG's reference pathway by orthology. The organism may not use every step.
Only part of this genome's gene assignments is listed here.
Class: Metabolism > Xenobiotics biodegradation and metabolism

[Reactions]
* Homogentisate => 4-Maleylacetoacetate. Homogentisate + Oxygen <=> 4-Maleylacetoacetate (R02519, EC 1.13.11.5). Catalysed by homogentisate 1,2-dioxygenase: IM25_04445.
* 4-Fumarylacetoacetate => Fumarate + Acetoacetate. Acetoacetate + Fumarate <=> 4-Fumarylacetoacetate + H2O (R01364, EC 3.7.1.2). Catalysed by fumarylacetoacetase: IM25_04435.
* Acrylic acid => Propenoyl-CoA. Acetyl-CoA + Acrylic acid <=> Acetate + Propenoyl-CoA (R05509, EC 2.8.3.12). Catalysed by glutaconate CoA-transferase, subunit B: IM25_03560.
* Acrylamide => Acrylic acid. Acrylic acid + Ammonia <=> Acrylamide + H2O (R05551, EC 3.5.1.4). Catalysed by amidase: IM25_04090, IM25_20420, IM25_20930.
* 2-Phenylacetamide => Phenylacetic acid. 2-Phenylacetamide + H2O <=> Phenylacetic acid + Ammonia (R02540, EC 3.5.1.4). Catalysed by amidase: IM25_04090, IM25_20420, IM25_20930.
* Phenylacetonitrile => Phenylacetic acid. Phenylacetonitrile + 2 H2O <=> Phenylacetic acid + Ammonia (R07855, EC 3.5.5.1). Catalysed by nitrilase: IM25_18310.
